Reactions with no subsystem in Komagataella phaffii GS115 (part 94 of 129)
Subsystem of modelPP_PHO (edkerk/pcSecYeastSpecies), a genome-scale metabolic model of Komagataella phaffii GS115. It holds 18092 reactions and 849 genes.

15545. r_PAS_chr2-1_0415_peptide_translation
   2290 H2O + 1145 ATP + 1145 GTP + 19 L-Tyrosyl-tRNA(Tyr) + 44 L-Alanyl-tRNA(Ala) + 26 L-Arginyl-tRNA(Arg) + 28 L-Asparaginyl-tRNA(Asn) + 10 L-Cysteinyl-tRNA(Cys) + 24 L-Glutaminyl-tRNA(Gln) + 32 Glycyl-tRNA(Gly) + 11 L-Histidyl-tRNA(His) + 34 L-Isoleucyl-tRNA(Ile) + 50 L-Leucyl-tRNA(Leu) + 37 L-Lysine-tRNA (Lys) + 8 L-Methionyl-tRNA (Met) + 24 L-Phenylalanyl-tRNA(Phe) + 31 L-Prolyl-tRNA(Pro) + 47 L-Seryl-tRNA(Ser) + 25 L-Threonyl-tRNA(Thr) + 7 L-Tryptophanyl-tRNA(Trp) + 41 L-Valyl-tRNA(Val) + 39 L-Aspartyl-tRNA(Asp) + 35 L-Glutamyl-tRNA(Glu) => 2290 H+ + 2290 Phosphate + 1145 ADP + 1145 GDP + 19 tRNA(Tyr) + 44 tRNA(Ala) + 26 tRNA(Arg) + 28 tRNA(Asn) + 10 tRNA(Cys) + 24 tRNA(Gln) + 32 tRNA(Gly) + 11 tRNA(His) + 34 tRNA(Ile) + 50 tRNA(Leu) + 37 tRNA(Lys) + 8 tRNA(Met) + 24 tRNA(Phe) + 31 tRNA(Pro) + 47 tRNA(Ser) + 25 tRNA(Thr) + 7 tRNA(Trp) + 41 tRNA(Val) + 39 tRNA(Asp) + 35 tRNA (Glu) + PAS_chr2-1_0415_peptide  (cytoplasm)

15546. r_PAS_chr2-1_0419_peptide_translation
   1470 H2O + 735 ATP + 735 GTP + 18 L-Tyrosyl-tRNA(Tyr) + 22 L-Alanyl-tRNA(Ala) + 16 L-Arginyl-tRNA(Arg) + 16 L-Asparaginyl-tRNA(Asn) + 4 L-Cysteinyl-tRNA(Cys) + 13 L-Glutaminyl-tRNA(Gln) + 31 Glycyl-tRNA(Gly) + 8 L-Histidyl-tRNA(His) + 35 L-Isoleucyl-tRNA(Ile) + 35 L-Leucyl-tRNA(Leu) + 29 L-Lysine-tRNA (Lys) + 8 L-Methionyl-tRNA (Met) + 21 L-Phenylalanyl-tRNA(Phe) + 14 L-Prolyl-tRNA(Pro) + 29 L-Seryl-tRNA(Ser) + 24 L-Threonyl-tRNA(Thr) + 2 L-Tryptophanyl-tRNA(Trp) + 16 L-Valyl-tRNA(Val) + 13 L-Aspartyl-tRNA(Asp) + 13 L-Glutamyl-tRNA(Glu) => 1470 H+ + 1470 Phosphate + 735 ADP + 735 GDP + 18 tRNA(Tyr) + 22 tRNA(Ala) + 16 tRNA(Arg) + 16 tRNA(Asn) + 4 tRNA(Cys) + 13 tRNA(Gln) + 31 tRNA(Gly) + 8 tRNA(His) + 35 tRNA(Ile) + 35 tRNA(Leu) + 29 tRNA(Lys) + 8 tRNA(Met) + 21 tRNA(Phe) + 14 tRNA(Pro) + 29 tRNA(Ser) + 24 tRNA(Thr) + 2 tRNA(Trp) + 16 tRNA(Val) + 13 tRNA(Asp) + 13 tRNA (Glu) + PAS_chr2-1_0419_peptide  (cytoplasm)

15547. r_PAS_chr2-1_0422_peptide_translation
   706 H2O + 353 ATP + 353 GTP + 11 L-Tyrosyl-tRNA(Tyr) + 6 L-Alanyl-tRNA(Ala) + 11 L-Arginyl-tRNA(Arg) + 5 L-Asparaginyl-tRNA(Asn) + L-Cysteinyl-tRNA(Cys) + 6 L-Glutaminyl-tRNA(Gln) + 10 Glycyl-tRNA(Gly) + 6 L-Histidyl-tRNA(His) + 9 L-Isoleucyl-tRNA(Ile) + 17 L-Leucyl-tRNA(Leu) + 15 L-Lysine-tRNA (Lys) + 3 L-Methionyl-tRNA (Met) + 9 L-Phenylalanyl-tRNA(Phe) + 6 L-Prolyl-tRNA(Pro) + 9 L-Seryl-tRNA(Ser) + 5 L-Threonyl-tRNA(Thr) + 2 L-Tryptophanyl-tRNA(Trp) + 10 L-Valyl-tRNA(Val) + 16 L-Aspartyl-tRNA(Asp) + 19 L-Glutamyl-tRNA(Glu) => 706 H+ + 706 Phosphate + 353 ADP + 353 GDP + 11 tRNA(Tyr) + 6 tRNA(Ala) + 11 tRNA(Arg) + 5 tRNA(Asn) + tRNA(Cys) + 6 tRNA(Gln) + 10 tRNA(Gly) + 6 tRNA(His) + 9 tRNA(Ile) + 17 tRNA(Leu) + 15 tRNA(Lys) + 3 tRNA(Met) + 9 tRNA(Phe) + 6 tRNA(Pro) + 9 tRNA(Ser) + 5 tRNA(Thr) + 2 tRNA(Trp) + 10 tRNA(Val) + 16 tRNA(Asp) + 19 tRNA (Glu) + PAS_chr2-1_0422_peptide  (cytoplasm)

15548. r_PAS_chr2-1_0423_peptide_translation
   1730 H2O + 865 ATP + 865 GTP + 19 L-Tyrosyl-tRNA(Tyr) + 25 L-Alanyl-tRNA(Ala) + 9 L-Arginyl-tRNA(Arg) + 29 L-Asparaginyl-tRNA(Asn) + L-Cysteinyl-tRNA(Cys) + 16 L-Glutaminyl-tRNA(Gln) + 22 Glycyl-tRNA(Gly) + 8 L-Histidyl-tRNA(His) + 30 L-Isoleucyl-tRNA(Ile) + 39 L-Leucyl-tRNA(Leu) + 21 L-Lysine-tRNA (Lys) + 5 L-Methionyl-tRNA (Met) + 29 L-Phenylalanyl-tRNA(Phe) + 15 L-Prolyl-tRNA(Pro) + 39 L-Seryl-tRNA(Ser) + 21 L-Threonyl-tRNA(Thr) + 9 L-Tryptophanyl-tRNA(Trp) + 36 L-Valyl-tRNA(Val) + 25 L-Aspartyl-tRNA(Asp) + 34 L-Glutamyl-tRNA(Glu) => 1730 H+ + 1730 Phosphate + 865 ADP + 865 GDP + 19 tRNA(Tyr) + 25 tRNA(Ala) + 9 tRNA(Arg) + 29 tRNA(Asn) + tRNA(Cys) + 16 tRNA(Gln) + 22 tRNA(Gly) + 8 tRNA(His) + 30 tRNA(Ile) + 39 tRNA(Leu) + 21 tRNA(Lys) + 5 tRNA(Met) + 29 tRNA(Phe) + 15 tRNA(Pro) + 39 tRNA(Ser) + 21 tRNA(Thr) + 9 tRNA(Trp) + 36 tRNA(Val) + 25 tRNA(Asp) + 34 tRNA (Glu) + PAS_chr2-1_0423_peptide  (cytoplasm)

15549. r_PAS_chr2-1_0424_peptide_translation
   3950 H2O + 1975 ATP + 1975 GTP + 43 L-Tyrosyl-tRNA(Tyr) + 40 L-Alanyl-tRNA(Ala) + 42 L-Arginyl-tRNA(Arg) + 75 L-Asparaginyl-tRNA(Asn) + 13 L-Cysteinyl-tRNA(Cys) + 38 L-Glutaminyl-tRNA(Gln) + 56 Glycyl-tRNA(Gly) + 26 L-Histidyl-tRNA(His) + 72 L-Isoleucyl-tRNA(Ile) + 90 L-Leucyl-tRNA(Leu) + 78 L-Lysine-tRNA (Lys) + 18 L-Methionyl-tRNA (Met) + 50 L-Phenylalanyl-tRNA(Phe) + 27 L-Prolyl-tRNA(Pro) + 76 L-Seryl-tRNA(Ser) + 55 L-Threonyl-tRNA(Thr) + 11 L-Tryptophanyl-tRNA(Trp) + 55 L-Valyl-tRNA(Val) + 55 L-Aspartyl-tRNA(Asp) + 67 L-Glutamyl-tRNA(Glu) => 3950 H+ + 3950 Phosphate + 1975 ADP + 1975 GDP + 43 tRNA(Tyr) + 40 tRNA(Ala) + 42 tRNA(Arg) + 75 tRNA(Asn) + 13 tRNA(Cys) + 38 tRNA(Gln) + 56 tRNA(Gly) + 26 tRNA(His) + 72 tRNA(Ile) + 90 tRNA(Leu) + 78 tRNA(Lys) + 18 tRNA(Met) + 50 tRNA(Phe) + 27 tRNA(Pro) + 76 tRNA(Ser) + 55 tRNA(Thr) + 11 tRNA(Trp) + 55 tRNA(Val) + 55 tRNA(Asp) + 67 tRNA (Glu) + PAS_chr2-1_0424_peptide  (cytoplasm)

15550. r_PAS_chr2-1_0437_peptide_translation
   1338 H2O + 669 ATP + 669 GTP + 11 L-Tyrosyl-tRNA(Tyr) + 31 L-Alanyl-tRNA(Ala) + 10 L-Arginyl-tRNA(Arg) + 15 L-Asparaginyl-tRNA(Asn) + 2 L-Cysteinyl-tRNA(Cys) + 5 L-Glutaminyl-tRNA(Gln) + 29 Glycyl-tRNA(Gly) + 5 L-Histidyl-tRNA(His) + 23 L-Isoleucyl-tRNA(Ile) + 20 L-Leucyl-tRNA(Leu) + 25 L-Lysine-tRNA (Lys) + 6 L-Methionyl-tRNA (Met) + 11 L-Phenylalanyl-tRNA(Phe) + 12 L-Prolyl-tRNA(Pro) + 26 L-Seryl-tRNA(Ser) + 26 L-Threonyl-tRNA(Thr) + 3 L-Tryptophanyl-tRNA(Trp) + 37 L-Valyl-tRNA(Val) + 20 L-Aspartyl-tRNA(Asp) + 17 L-Glutamyl-tRNA(Glu) => 1338 H+ + 1338 Phosphate + 669 ADP + 669 GDP + 11 tRNA(Tyr) + 31 tRNA(Ala) + 10 tRNA(Arg) + 15 tRNA(Asn) + 2 tRNA(Cys) + 5 tRNA(Gln) + 29 tRNA(Gly) + 5 tRNA(His) + 23 tRNA(Ile) + 20 tRNA(Leu) + 25 tRNA(Lys) + 6 tRNA(Met) + 11 tRNA(Phe) + 12 tRNA(Pro) + 26 tRNA(Ser) + 26 tRNA(Thr) + 3 tRNA(Trp) + 37 tRNA(Val) + 20 tRNA(Asp) + 17 tRNA (Glu) + PAS_chr2-1_0437_peptide  (cytoplasm)

15551. r_PAS_chr2-1_0453_peptide_translation
   1986 H2O + 993 ATP + 993 GTP + 16 L-Tyrosyl-tRNA(Tyr) + 45 L-Alanyl-tRNA(Ala) + 10 L-Arginyl-tRNA(Arg) + 24 L-Asparaginyl-tRNA(Asn) + 6 L-Cysteinyl-tRNA(Cys) + 17 L-Glutaminyl-tRNA(Gln) + 40 Glycyl-tRNA(Gly) + 5 L-Histidyl-tRNA(His) + 41 L-Isoleucyl-tRNA(Ile) + 33 L-Leucyl-tRNA(Leu) + 36 L-Lysine-tRNA (Lys) + 12 L-Methionyl-tRNA (Met) + 20 L-Phenylalanyl-tRNA(Phe) + 23 L-Prolyl-tRNA(Pro) + 41 L-Seryl-tRNA(Ser) + 27 L-Threonyl-tRNA(Thr) + 8 L-Tryptophanyl-tRNA(Trp) + 35 L-Valyl-tRNA(Val) + 29 L-Aspartyl-tRNA(Asp) + 28 L-Glutamyl-tRNA(Glu) => 1986 H+ + 1986 Phosphate + 993 ADP + 993 GDP + 16 tRNA(Tyr) + 45 tRNA(Ala) + 10 tRNA(Arg) + 24 tRNA(Asn) + 6 tRNA(Cys) + 17 tRNA(Gln) + 40 tRNA(Gly) + 5 tRNA(His) + 41 tRNA(Ile) + 33 tRNA(Leu) + 36 tRNA(Lys) + 12 tRNA(Met) + 20 tRNA(Phe) + 23 tRNA(Pro) + 41 tRNA(Ser) + 27 tRNA(Thr) + 8 tRNA(Trp) + 35 tRNA(Val) + 29 tRNA(Asp) + 28 tRNA (Glu) + PAS_chr2-1_0453_peptide  (cytoplasm)

15552. r_PAS_chr2-1_0454_peptide_translation
   1662 H2O + 831 ATP + 831 GTP + 25 L-Tyrosyl-tRNA(Tyr) + 24 L-Alanyl-tRNA(Ala) + 17 L-Arginyl-tRNA(Arg) + 20 L-Asparaginyl-tRNA(Asn) + 8 L-Cysteinyl-tRNA(Cys) + 20 L-Glutaminyl-tRNA(Gln) + 32 Glycyl-tRNA(Gly) + 10 L-Histidyl-tRNA(His) + 21 L-Isoleucyl-tRNA(Ile) + 41 L-Leucyl-tRNA(Leu) + 17 L-Lysine-tRNA (Lys) + 5 L-Methionyl-tRNA (Met) + 20 L-Phenylalanyl-tRNA(Phe) + 16 L-Prolyl-tRNA(Pro) + 23 L-Seryl-tRNA(Ser) + 13 L-Threonyl-tRNA(Thr) + 16 L-Tryptophanyl-tRNA(Trp) + 22 L-Valyl-tRNA(Val) + 41 L-Aspartyl-tRNA(Asp) + 24 L-Glutamyl-tRNA(Glu) => 1662 H+ + 1662 Phosphate + 831 ADP + 831 GDP + 25 tRNA(Tyr) + 24 tRNA(Ala) + 17 tRNA(Arg) + 20 tRNA(Asn) + 8 tRNA(Cys) + 20 tRNA(Gln) + 32 tRNA(Gly) + 10 tRNA(His) + 21 tRNA(Ile) + 41 tRNA(Leu) + 17 tRNA(Lys) + 5 tRNA(Met) + 20 tRNA(Phe) + 16 tRNA(Pro) + 23 tRNA(Ser) + 13 tRNA(Thr) + 16 tRNA(Trp) + 22 tRNA(Val) + 41 tRNA(Asp) + 24 tRNA (Glu) + PAS_chr2-1_0454_peptide  (cytoplasm)

15553. r_PAS_chr2-1_0456_peptide_translation
   2910 H2O + 1455 ATP + 1455 GTP + 16 L-Tyrosyl-tRNA(Tyr) + 65 L-Alanyl-tRNA(Ala) + 42 L-Arginyl-tRNA(Arg) + 37 L-Asparaginyl-tRNA(Asn) + 13 L-Cysteinyl-tRNA(Cys) + 18 L-Glutaminyl-tRNA(Gln) + 51 Glycyl-tRNA(Gly) + 15 L-Histidyl-tRNA(His) + 44 L-Isoleucyl-tRNA(Ile) + 60 L-Leucyl-tRNA(Leu) + 43 L-Lysine-tRNA (Lys) + 12 L-Methionyl-tRNA (Met) + 23 L-Phenylalanyl-tRNA(Phe) + 31 L-Prolyl-tRNA(Pro) + 48 L-Seryl-tRNA(Ser) + 47 L-Threonyl-tRNA(Thr) + 6 L-Tryptophanyl-tRNA(Trp) + 63 L-Valyl-tRNA(Val) + 37 L-Aspartyl-tRNA(Asp) + 56 L-Glutamyl-tRNA(Glu) => 2910 H+ + 2910 Phosphate + 1455 ADP + 1455 GDP + 16 tRNA(Tyr) + 65 tRNA(Ala) + 42 tRNA(Arg) + 37 tRNA(Asn) + 13 tRNA(Cys) + 18 tRNA(Gln) + 51 tRNA(Gly) + 15 tRNA(His) + 44 tRNA(Ile) + 60 tRNA(Leu) + 43 tRNA(Lys) + 12 tRNA(Met) + 23 tRNA(Phe) + 31 tRNA(Pro) + 48 tRNA(Ser) + 47 tRNA(Thr) + 6 tRNA(Trp) + 63 tRNA(Val) + 37 tRNA(Asp) + 56 tRNA (Glu) + PAS_chr2-1_0456_peptide  (cytoplasm)

15554. r_PAS_chr2-1_0466_peptide_translation
   2742 H2O + 1371 ATP + 1371 GTP + 23 L-Tyrosyl-tRNA(Tyr) + 44 L-Alanyl-tRNA(Ala) + 46 L-Arginyl-tRNA(Arg) + 38 L-Asparaginyl-tRNA(Asn) + 10 L-Cysteinyl-tRNA(Cys) + 24 L-Glutaminyl-tRNA(Gln) + 39 Glycyl-tRNA(Gly) + 15 L-Histidyl-tRNA(His) + 39 L-Isoleucyl-tRNA(Ile) + 83 L-Leucyl-tRNA(Leu) + 29 L-Lysine-tRNA (Lys) + 11 L-Methionyl-tRNA (Met) + 22 L-Phenylalanyl-tRNA(Phe) + 37 L-Prolyl-tRNA(Pro) + 54 L-Seryl-tRNA(Ser) + 53 L-Threonyl-tRNA(Thr) + 7 L-Tryptophanyl-tRNA(Trp) + 44 L-Valyl-tRNA(Val) + 23 L-Aspartyl-tRNA(Asp) + 44 L-Glutamyl-tRNA(Glu) => 2742 H+ + 2742 Phosphate + 1371 ADP + 1371 GDP + 23 tRNA(Tyr) + 44 tRNA(Ala) + 46 tRNA(Arg) + 38 tRNA(Asn) + 10 tRNA(Cys) + 24 tRNA(Gln) + 39 tRNA(Gly) + 15 tRNA(His) + 39 tRNA(Ile) + 83 tRNA(Leu) + 29 tRNA(Lys) + 11 tRNA(Met) + 22 tRNA(Phe) + 37 tRNA(Pro) + 54 tRNA(Ser) + 53 tRNA(Thr) + 7 tRNA(Trp) + 44 tRNA(Val) + 23 tRNA(Asp) + 44 tRNA (Glu) + PAS_chr2-1_0466_peptide  (cytoplasm)

15555. r_PAS_chr2-1_0472_peptide_translation
   1406 H2O + 703 ATP + 703 GTP + 12 L-Tyrosyl-tRNA(Tyr) + 35 L-Alanyl-tRNA(Ala) + 7 L-Arginyl-tRNA(Arg) + 12 L-Asparaginyl-tRNA(Asn) + 6 L-Cysteinyl-tRNA(Cys) + 11 L-Glutaminyl-tRNA(Gln) + 41 Glycyl-tRNA(Gly) + 7 L-Histidyl-tRNA(His) + 23 L-Isoleucyl-tRNA(Ile) + 29 L-Leucyl-tRNA(Leu) + 25 L-Lysine-tRNA (Lys) + 3 L-Methionyl-tRNA (Met) + 8 L-Phenylalanyl-tRNA(Phe) + 14 L-Prolyl-tRNA(Pro) + 21 L-Seryl-tRNA(Ser) + 17 L-Threonyl-tRNA(Thr) + 6 L-Tryptophanyl-tRNA(Trp) + 37 L-Valyl-tRNA(Val) + 18 L-Aspartyl-tRNA(Asp) + 19 L-Glutamyl-tRNA(Glu) => 1406 H+ + 1406 Phosphate + 703 ADP + 703 GDP + 12 tRNA(Tyr) + 35 tRNA(Ala) + 7 tRNA(Arg) + 12 tRNA(Asn) + 6 tRNA(Cys) + 11 tRNA(Gln) + 41 tRNA(Gly) + 7 tRNA(His) + 23 tRNA(Ile) + 29 tRNA(Leu) + 25 tRNA(Lys) + 3 tRNA(Met) + 8 tRNA(Phe) + 14 tRNA(Pro) + 21 tRNA(Ser) + 17 tRNA(Thr) + 6 tRNA(Trp) + 37 tRNA(Val) + 18 tRNA(Asp) + 19 tRNA (Glu) + PAS_chr2-1_0472_peptide  (cytoplasm)

15556. r_PAS_chr2-1_0473_peptide_translation
   1866 H2O + 933 ATP + 933 GTP + 21 L-Tyrosyl-tRNA(Tyr) + 14 L-Alanyl-tRNA(Ala) + 17 L-Arginyl-tRNA(Arg) + 22 L-Asparaginyl-tRNA(Asn) + 4 L-Cysteinyl-tRNA(Cys) + 28 L-Glutaminyl-tRNA(Gln) + 29 Glycyl-tRNA(Gly) + 9 L-Histidyl-tRNA(His) + 32 L-Isoleucyl-tRNA(Ile) + 58 L-Leucyl-tRNA(Leu) + 29 L-Lysine-tRNA (Lys) + 6 L-Methionyl-tRNA (Met) + 12 L-Phenylalanyl-tRNA(Phe) + 23 L-Prolyl-tRNA(Pro) + 42 L-Seryl-tRNA(Ser) + 29 L-Threonyl-tRNA(Thr) + 2 L-Tryptophanyl-tRNA(Trp) + 30 L-Valyl-tRNA(Val) + 27 L-Aspartyl-tRNA(Asp) + 32 L-Glutamyl-tRNA(Glu) => 1866 H+ + 1866 Phosphate + 933 ADP + 933 GDP + 21 tRNA(Tyr) + 14 tRNA(Ala) + 17 tRNA(Arg) + 22 tRNA(Asn) + 4 tRNA(Cys) + 28 tRNA(Gln) + 29 tRNA(Gly) + 9 tRNA(His) + 32 tRNA(Ile) + 58 tRNA(Leu) + 29 tRNA(Lys) + 6 tRNA(Met) + 12 tRNA(Phe) + 23 tRNA(Pro) + 42 tRNA(Ser) + 29 tRNA(Thr) + 2 tRNA(Trp) + 30 tRNA(Val) + 27 tRNA(Asp) + 32 tRNA (Glu) + PAS_chr2-1_0473_peptide  (cytoplasm)

15557. r_PAS_chr2-1_0478_peptide_translation
   626 H2O + 313 ATP + 313 GTP + 4 L-Tyrosyl-tRNA(Tyr) + 13 L-Alanyl-tRNA(Ala) + 10 L-Arginyl-tRNA(Arg) + 2 L-Asparaginyl-tRNA(Asn) + 8 L-Glutaminyl-tRNA(Gln) + 17 Glycyl-tRNA(Gly) + 2 L-Histidyl-tRNA(His) + 13 L-Isoleucyl-tRNA(Ile) + 11 L-Leucyl-tRNA(Leu) + 10 L-Lysine-tRNA (Lys) + 2 L-Methionyl-tRNA (Met) + 4 L-Phenylalanyl-tRNA(Phe) + 5 L-Prolyl-tRNA(Pro) + 9 L-Seryl-tRNA(Ser) + 11 L-Threonyl-tRNA(Thr) + 14 L-Valyl-tRNA(Val) + 11 L-Aspartyl-tRNA(Asp) + 10 L-Glutamyl-tRNA(Glu) => 626 H+ + 626 Phosphate + 313 ADP + 313 GDP + 4 tRNA(Tyr) + 13 tRNA(Ala) + 10 tRNA(Arg) + 2 tRNA(Asn) + 8 tRNA(Gln) + 17 tRNA(Gly) + 2 tRNA(His) + 13 tRNA(Ile) + 11 tRNA(Leu) + 10 tRNA(Lys) + 2 tRNA(Met) + 4 tRNA(Phe) + 5 tRNA(Pro) + 9 tRNA(Ser) + 11 tRNA(Thr) + 14 tRNA(Val) + 11 tRNA(Asp) + 10 tRNA (Glu) + PAS_chr2-1_0478_peptide  (cytoplasm)

15558. r_PAS_chr2-1_0487_peptide_translation
   2650 H2O + 1325 ATP + 1325 GTP + 34 L-Tyrosyl-tRNA(Tyr) + 26 L-Alanyl-tRNA(Ala) + 26 L-Arginyl-tRNA(Arg) + 21 L-Asparaginyl-tRNA(Asn) + 10 L-Cysteinyl-tRNA(Cys) + 26 L-Glutaminyl-tRNA(Gln) + 34 Glycyl-tRNA(Gly) + 15 L-Histidyl-tRNA(His) + 38 L-Isoleucyl-tRNA(Ile) + 64 L-Leucyl-tRNA(Leu) + 50 L-Lysine-tRNA (Lys) + 10 L-Methionyl-tRNA (Met) + 39 L-Phenylalanyl-tRNA(Phe) + 33 L-Prolyl-tRNA(Pro) + 55 L-Seryl-tRNA(Ser) + 38 L-Threonyl-tRNA(Thr) + 13 L-Tryptophanyl-tRNA(Trp) + 41 L-Valyl-tRNA(Val) + 51 L-Aspartyl-tRNA(Asp) + 38 L-Glutamyl-tRNA(Glu) => 2650 H+ + 2650 Phosphate + 1325 ADP + 1325 GDP + 34 tRNA(Tyr) + 26 tRNA(Ala) + 26 tRNA(Arg) + 21 tRNA(Asn) + 10 tRNA(Cys) + 26 tRNA(Gln) + 34 tRNA(Gly) + 15 tRNA(His) + 38 tRNA(Ile) + 64 tRNA(Leu) + 50 tRNA(Lys) + 10 tRNA(Met) + 39 tRNA(Phe) + 33 tRNA(Pro) + 55 tRNA(Ser) + 38 tRNA(Thr) + 13 tRNA(Trp) + 41 tRNA(Val) + 51 tRNA(Asp) + 38 tRNA (Glu) + PAS_chr2-1_0487_peptide  (cytoplasm)

15559. r_PAS_chr2-1_0489_peptide_translation
   2198 H2O + 1099 ATP + 1099 GTP + 11 L-Tyrosyl-tRNA(Tyr) + 37 L-Alanyl-tRNA(Ala) + 16 L-Arginyl-tRNA(Arg) + 24 L-Asparaginyl-tRNA(Asn) + 5 L-Cysteinyl-tRNA(Cys) + 18 L-Glutaminyl-tRNA(Gln) + 52 Glycyl-tRNA(Gly) + 10 L-Histidyl-tRNA(His) + 58 L-Isoleucyl-tRNA(Ile) + 50 L-Leucyl-tRNA(Leu) + 23 L-Lysine-tRNA (Lys) + 17 L-Methionyl-tRNA (Met) + 38 L-Phenylalanyl-tRNA(Phe) + 17 L-Prolyl-tRNA(Pro) + 45 L-Seryl-tRNA(Ser) + 36 L-Threonyl-tRNA(Thr) + 5 L-Tryptophanyl-tRNA(Trp) + 47 L-Valyl-tRNA(Val) + 16 L-Aspartyl-tRNA(Asp) + 24 L-Glutamyl-tRNA(Glu) => 2198 H+ + 2198 Phosphate + 1099 ADP + 1099 GDP + 11 tRNA(Tyr) + 37 tRNA(Ala) + 16 tRNA(Arg) + 24 tRNA(Asn) + 5 tRNA(Cys) + 18 tRNA(Gln) + 52 tRNA(Gly) + 10 tRNA(His) + 58 tRNA(Ile) + 50 tRNA(Leu) + 23 tRNA(Lys) + 17 tRNA(Met) + 38 tRNA(Phe) + 17 tRNA(Pro) + 45 tRNA(Ser) + 36 tRNA(Thr) + 5 tRNA(Trp) + 47 tRNA(Val) + 16 tRNA(Asp) + 24 tRNA (Glu) + PAS_chr2-1_0489_peptide  (cytoplasm)

15560. r_PAS_chr2-1_0498_peptide_translation
   2190 H2O + 1095 ATP + 1095 GTP + 24 L-Tyrosyl-tRNA(Tyr) + 30 L-Alanyl-tRNA(Ala) + 17 L-Arginyl-tRNA(Arg) + 23 L-Asparaginyl-tRNA(Asn) + 3 L-Cysteinyl-tRNA(Cys) + 12 L-Glutaminyl-tRNA(Gln) + 36 Glycyl-tRNA(Gly) + 6 L-Histidyl-tRNA(His) + 54 L-Isoleucyl-tRNA(Ile) + 77 L-Leucyl-tRNA(Leu) + 26 L-Lysine-tRNA (Lys) + 9 L-Methionyl-tRNA (Met) + 36 L-Phenylalanyl-tRNA(Phe) + 27 L-Prolyl-tRNA(Pro) + 44 L-Seryl-tRNA(Ser) + 19 L-Threonyl-tRNA(Thr) + 7 L-Tryptophanyl-tRNA(Trp) + 52 L-Valyl-tRNA(Val) + 22 L-Aspartyl-tRNA(Asp) + 23 L-Glutamyl-tRNA(Glu) => 2190 H+ + 2190 Phosphate + 1095 ADP + 1095 GDP + 24 tRNA(Tyr) + 30 tRNA(Ala) + 17 tRNA(Arg) + 23 tRNA(Asn) + 3 tRNA(Cys) + 12 tRNA(Gln) + 36 tRNA(Gly) + 6 tRNA(His) + 54 tRNA(Ile) + 77 tRNA(Leu) + 26 tRNA(Lys) + 9 tRNA(Met) + 36 tRNA(Phe) + 27 tRNA(Pro) + 44 tRNA(Ser) + 19 tRNA(Thr) + 7 tRNA(Trp) + 52 tRNA(Val) + 22 tRNA(Asp) + 23 tRNA (Glu) + PAS_chr2-1_0498_peptide  (cytoplasm)

15561. r_PAS_chr2-1_0500_peptide_translation
   2566 H2O + 1283 ATP + 1283 GTP + 18 L-Tyrosyl-tRNA(Tyr) + 24 L-Alanyl-tRNA(Ala) + 27 L-Arginyl-tRNA(Arg) + 37 L-Asparaginyl-tRNA(Asn) + 10 L-Cysteinyl-tRNA(Cys) + 25 L-Glutaminyl-tRNA(Gln) + 35 Glycyl-tRNA(Gly) + 12 L-Histidyl-tRNA(His) + 51 L-Isoleucyl-tRNA(Ile) + 58 L-Leucyl-tRNA(Leu) + 45 L-Lysine-tRNA (Lys) + 12 L-Methionyl-tRNA (Met) + 28 L-Phenylalanyl-tRNA(Phe) + 46 L-Prolyl-tRNA(Pro) + 63 L-Seryl-tRNA(Ser) + 33 L-Threonyl-tRNA(Thr) + 2 L-Tryptophanyl-tRNA(Trp) + 44 L-Valyl-tRNA(Val) + 44 L-Aspartyl-tRNA(Asp) + 27 L-Glutamyl-tRNA(Glu) => 2566 H+ + 2566 Phosphate + 1283 ADP + 1283 GDP + 18 tRNA(Tyr) + 24 tRNA(Ala) + 27 tRNA(Arg) + 37 tRNA(Asn) + 10 tRNA(Cys) + 25 tRNA(Gln) + 35 tRNA(Gly) + 12 tRNA(His) + 51 tRNA(Ile) + 58 tRNA(Leu) + 45 tRNA(Lys) + 12 tRNA(Met) + 28 tRNA(Phe) + 46 tRNA(Pro) + 63 tRNA(Ser) + 33 tRNA(Thr) + 2 tRNA(Trp) + 44 tRNA(Val) + 44 tRNA(Asp) + 27 tRNA (Glu) + PAS_chr2-1_0500_peptide  (cytoplasm)

15562. r_PAS_chr2-1_0506_peptide_translation
   1822 H2O + 911 ATP + 911 GTP + 4 L-Tyrosyl-tRNA(Tyr) + 18 L-Alanyl-tRNA(Ala) + 23 L-Arginyl-tRNA(Arg) + 54 L-Asparaginyl-tRNA(Asn) + 25 L-Glutaminyl-tRNA(Gln) + 31 Glycyl-tRNA(Gly) + 9 L-Histidyl-tRNA(His) + 22 L-Isoleucyl-tRNA(Ile) + 33 L-Leucyl-tRNA(Leu) + 30 L-Lysine-tRNA (Lys) + 12 L-Methionyl-tRNA (Met) + 19 L-Phenylalanyl-tRNA(Phe) + 30 L-Prolyl-tRNA(Pro) + 52 L-Seryl-tRNA(Ser) + 33 L-Threonyl-tRNA(Thr) + 3 L-Tryptophanyl-tRNA(Trp) + 20 L-Valyl-tRNA(Val) + 22 L-Aspartyl-tRNA(Asp) + 15 L-Glutamyl-tRNA(Glu) => 1822 H+ + 1822 Phosphate + 911 ADP + 911 GDP + 4 tRNA(Tyr) + 18 tRNA(Ala) + 23 tRNA(Arg) + 54 tRNA(Asn) + 25 tRNA(Gln) + 31 tRNA(Gly) + 9 tRNA(His) + 22 tRNA(Ile) + 33 tRNA(Leu) + 30 tRNA(Lys) + 12 tRNA(Met) + 19 tRNA(Phe) + 30 tRNA(Pro) + 52 tRNA(Ser) + 33 tRNA(Thr) + 3 tRNA(Trp) + 20 tRNA(Val) + 22 tRNA(Asp) + 15 tRNA (Glu) + PAS_chr2-1_0506_peptide  (cytoplasm)

15563. r_PAS_chr2-1_0512_peptide_translation
   2062 H2O + 1031 ATP + 1031 GTP + 19 L-Tyrosyl-tRNA(Tyr) + 22 L-Alanyl-tRNA(Ala) + 29 L-Arginyl-tRNA(Arg) + 26 L-Asparaginyl-tRNA(Asn) + 7 L-Cysteinyl-tRNA(Cys) + 26 L-Glutaminyl-tRNA(Gln) + 22 Glycyl-tRNA(Gly) + 18 L-Histidyl-tRNA(His) + 26 L-Isoleucyl-tRNA(Ile) + 58 L-Leucyl-tRNA(Leu) + 40 L-Lysine-tRNA (Lys) + 11 L-Methionyl-tRNA (Met) + 29 L-Phenylalanyl-tRNA(Phe) + 17 L-Prolyl-tRNA(Pro) + 44 L-Seryl-tRNA(Ser) + 26 L-Threonyl-tRNA(Thr) + 4 L-Tryptophanyl-tRNA(Trp) + 24 L-Valyl-tRNA(Val) + 26 L-Aspartyl-tRNA(Asp) + 41 L-Glutamyl-tRNA(Glu) => 2062 H+ + 2062 Phosphate + 1031 ADP + 1031 GDP + 19 tRNA(Tyr) + 22 tRNA(Ala) + 29 tRNA(Arg) + 26 tRNA(Asn) + 7 tRNA(Cys) + 26 tRNA(Gln) + 22 tRNA(Gly) + 18 tRNA(His) + 26 tRNA(Ile) + 58 tRNA(Leu) + 40 tRNA(Lys) + 11 tRNA(Met) + 29 tRNA(Phe) + 17 tRNA(Pro) + 44 tRNA(Ser) + 26 tRNA(Thr) + 4 tRNA(Trp) + 24 tRNA(Val) + 26 tRNA(Asp) + 41 tRNA (Glu) + PAS_chr2-1_0512_peptide  (cytoplasm)

15564. r_PAS_chr2-1_0520_peptide_translation
   1858 H2O + 929 ATP + 929 GTP + 11 L-Tyrosyl-tRNA(Tyr) + 27 L-Alanyl-tRNA(Ala) + 30 L-Arginyl-tRNA(Arg) + 26 L-Asparaginyl-tRNA(Asn) + L-Cysteinyl-tRNA(Cys) + 28 L-Glutaminyl-tRNA(Gln) + 11 Glycyl-tRNA(Gly) + 5 L-Histidyl-tRNA(His) + 26 L-Isoleucyl-tRNA(Ile) + 34 L-Leucyl-tRNA(Leu) + 66 L-Lysine-tRNA (Lys) + 6 L-Methionyl-tRNA (Met) + 12 L-Phenylalanyl-tRNA(Phe) + 17 L-Prolyl-tRNA(Pro) + 37 L-Seryl-tRNA(Ser) + 21 L-Threonyl-tRNA(Thr) + 4 L-Tryptophanyl-tRNA(Trp) + 20 L-Valyl-tRNA(Val) + 42 L-Aspartyl-tRNA(Asp) + 40 L-Glutamyl-tRNA(Glu) => 1858 H+ + 1858 Phosphate + 929 ADP + 929 GDP + 11 tRNA(Tyr) + 27 tRNA(Ala) + 30 tRNA(Arg) + 26 tRNA(Asn) + tRNA(Cys) + 28 tRNA(Gln) + 11 tRNA(Gly) + 5 tRNA(His) + 26 tRNA(Ile) + 34 tRNA(Leu) + 66 tRNA(Lys) + 6 tRNA(Met) + 12 tRNA(Phe) + 17 tRNA(Pro) + 37 tRNA(Ser) + 21 tRNA(Thr) + 4 tRNA(Trp) + 20 tRNA(Val) + 42 tRNA(Asp) + 40 tRNA (Glu) + PAS_chr2-1_0520_peptide  (cytoplasm)

15565. r_PAS_chr2-1_0530_peptide_translation
   1394 H2O + 697 ATP + 697 GTP + 15 L-Tyrosyl-tRNA(Tyr) + 29 L-Alanyl-tRNA(Ala) + 18 L-Arginyl-tRNA(Arg) + 10 L-Asparaginyl-tRNA(Asn) + 2 L-Cysteinyl-tRNA(Cys) + 11 L-Glutaminyl-tRNA(Gln) + 21 Glycyl-tRNA(Gly) + 5 L-Histidyl-tRNA(His) + 26 L-Isoleucyl-tRNA(Ile) + 33 L-Leucyl-tRNA(Leu) + 19 L-Lysine-tRNA (Lys) + 11 L-Methionyl-tRNA (Met) + 24 L-Phenylalanyl-tRNA(Phe) + 17 L-Prolyl-tRNA(Pro) + 37 L-Seryl-tRNA(Ser) + 27 L-Threonyl-tRNA(Thr) + L-Tryptophanyl-tRNA(Trp) + 22 L-Valyl-tRNA(Val) + 11 L-Aspartyl-tRNA(Asp) + 9 L-Glutamyl-tRNA(Glu) => 1394 H+ + 1394 Phosphate + 697 ADP + 697 GDP + 15 tRNA(Tyr) + 29 tRNA(Ala) + 18 tRNA(Arg) + 10 tRNA(Asn) + 2 tRNA(Cys) + 11 tRNA(Gln) + 21 tRNA(Gly) + 5 tRNA(His) + 26 tRNA(Ile) + 33 tRNA(Leu) + 19 tRNA(Lys) + 11 tRNA(Met) + 24 tRNA(Phe) + 17 tRNA(Pro) + 37 tRNA(Ser) + 27 tRNA(Thr) + tRNA(Trp) + 22 tRNA(Val) + 11 tRNA(Asp) + 9 tRNA (Glu) + PAS_chr2-1_0530_peptide  (cytoplasm)

15566. r_PAS_chr2-1_0533_peptide_translation
   1066 H2O + 533 ATP + 533 GTP + 11 L-Tyrosyl-tRNA(Tyr) + 12 L-Alanyl-tRNA(Ala) + 10 L-Arginyl-tRNA(Arg) + 9 L-Asparaginyl-tRNA(Asn) + 2 L-Cysteinyl-tRNA(Cys) + 11 L-Glutaminyl-tRNA(Gln) + 11 Glycyl-tRNA(Gly) + 6 L-Histidyl-tRNA(His) + 27 L-Isoleucyl-tRNA(Ile) + 25 L-Leucyl-tRNA(Leu) + 21 L-Lysine-tRNA (Lys) + 5 L-Methionyl-tRNA (Met) + 13 L-Phenylalanyl-tRNA(Phe) + 15 L-Prolyl-tRNA(Pro) + 20 L-Seryl-tRNA(Ser) + 21 L-Threonyl-tRNA(Thr) + L-Tryptophanyl-tRNA(Trp) + 15 L-Valyl-tRNA(Val) + 19 L-Aspartyl-tRNA(Asp) + 12 L-Glutamyl-tRNA(Glu) => 1066 H+ + 1066 Phosphate + 533 ADP + 533 GDP + 11 tRNA(Tyr) + 12 tRNA(Ala) + 10 tRNA(Arg) + 9 tRNA(Asn) + 2 tRNA(Cys) + 11 tRNA(Gln) + 11 tRNA(Gly) + 6 tRNA(His) + 27 tRNA(Ile) + 25 tRNA(Leu) + 21 tRNA(Lys) + 5 tRNA(Met) + 13 tRNA(Phe) + 15 tRNA(Pro) + 20 tRNA(Ser) + 21 tRNA(Thr) + tRNA(Trp) + 15 tRNA(Val) + 19 tRNA(Asp) + 12 tRNA (Glu) + PAS_chr2-1_0533_peptide  (cytoplasm)

15567. r_PAS_chr2-1_0543_peptide_translation
   1118 H2O + 559 ATP + 559 GTP + 7 L-Tyrosyl-tRNA(Tyr) + 16 L-Alanyl-tRNA(Ala) + 17 L-Arginyl-tRNA(Arg) + 9 L-Asparaginyl-tRNA(Asn) + 3 L-Cysteinyl-tRNA(Cys) + 12 L-Glutaminyl-tRNA(Gln) + 26 Glycyl-tRNA(Gly) + 3 L-Histidyl-tRNA(His) + 14 L-Isoleucyl-tRNA(Ile) + 23 L-Leucyl-tRNA(Leu) + 25 L-Lysine-tRNA (Lys) + 6 L-Methionyl-tRNA (Met) + 16 L-Phenylalanyl-tRNA(Phe) + 11 L-Prolyl-tRNA(Pro) + 17 L-Seryl-tRNA(Ser) + 17 L-Threonyl-tRNA(Thr) + 25 L-Valyl-tRNA(Val) + 13 L-Aspartyl-tRNA(Asp) + 19 L-Glutamyl-tRNA(Glu) => 1118 H+ + 1118 Phosphate + 559 ADP + 559 GDP + 7 tRNA(Tyr) + 16 tRNA(Ala) + 17 tRNA(Arg) + 9 tRNA(Asn) + 3 tRNA(Cys) + 12 tRNA(Gln) + 26 tRNA(Gly) + 3 tRNA(His) + 14 tRNA(Ile) + 23 tRNA(Leu) + 25 tRNA(Lys) + 6 tRNA(Met) + 16 tRNA(Phe) + 11 tRNA(Pro) + 17 tRNA(Ser) + 17 tRNA(Thr) + 25 tRNA(Val) + 13 tRNA(Asp) + 19 tRNA (Glu) + PAS_chr2-1_0543_peptide  (cytoplasm)

15568. r_PAS_chr2-1_0545_peptide_translation
   1454 H2O + 727 ATP + 727 GTP + 11 L-Tyrosyl-tRNA(Tyr) + 21 L-Alanyl-tRNA(Ala) + 21 L-Arginyl-tRNA(Arg) + 17 L-Asparaginyl-tRNA(Asn) + 5 L-Cysteinyl-tRNA(Cys) + 21 L-Glutaminyl-tRNA(Gln) + 13 Glycyl-tRNA(Gly) + 9 L-Histidyl-tRNA(His) + 14 L-Isoleucyl-tRNA(Ile) + 35 L-Leucyl-tRNA(Leu) + 26 L-Lysine-tRNA (Lys) + 12 L-Methionyl-tRNA (Met) + 22 L-Phenylalanyl-tRNA(Phe) + 17 L-Prolyl-tRNA(Pro) + 38 L-Seryl-tRNA(Ser) + 11 L-Threonyl-tRNA(Thr) + 5 L-Tryptophanyl-tRNA(Trp) + 24 L-Valyl-tRNA(Val) + 19 L-Aspartyl-tRNA(Asp) + 22 L-Glutamyl-tRNA(Glu) => 1454 H+ + 1454 Phosphate + 727 ADP + 727 GDP + 11 tRNA(Tyr) + 21 tRNA(Ala) + 21 tRNA(Arg) + 17 tRNA(Asn) + 5 tRNA(Cys) + 21 tRNA(Gln) + 13 tRNA(Gly) + 9 tRNA(His) + 14 tRNA(Ile) + 35 tRNA(Leu) + 26 tRNA(Lys) + 12 tRNA(Met) + 22 tRNA(Phe) + 17 tRNA(Pro) + 38 tRNA(Ser) + 11 tRNA(Thr) + 5 tRNA(Trp) + 24 tRNA(Val) + 19 tRNA(Asp) + 22 tRNA (Glu) + PAS_chr2-1_0545_peptide  (cytoplasm)

15569. r_PAS_chr2-1_0547_peptide_translation
   1414 H2O + 707 ATP + 707 GTP + 7 L-Tyrosyl-tRNA(Tyr) + 26 L-Alanyl-tRNA(Ala) + 14 L-Arginyl-tRNA(Arg) + 17 L-Asparaginyl-tRNA(Asn) + 6 L-Cysteinyl-tRNA(Cys) + 14 L-Glutaminyl-tRNA(Gln) + 35 Glycyl-tRNA(Gly) + 4 L-Histidyl-tRNA(His) + 30 L-Isoleucyl-tRNA(Ile) + 33 L-Leucyl-tRNA(Leu) + 30 L-Lysine-tRNA (Lys) + 4 L-Methionyl-tRNA (Met) + 10 L-Phenylalanyl-tRNA(Phe) + 8 L-Prolyl-tRNA(Pro) + 32 L-Seryl-tRNA(Ser) + 8 L-Threonyl-tRNA(Thr) + 3 L-Tryptophanyl-tRNA(Trp) + 23 L-Valyl-tRNA(Val) + 26 L-Aspartyl-tRNA(Asp) + 23 L-Glutamyl-tRNA(Glu) => 1414 H+ + 1414 Phosphate + 707 ADP + 707 GDP + 7 tRNA(Tyr) + 26 tRNA(Ala) + 14 tRNA(Arg) + 17 tRNA(Asn) + 6 tRNA(Cys) + 14 tRNA(Gln) + 35 tRNA(Gly) + 4 tRNA(His) + 30 tRNA(Ile) + 33 tRNA(Leu) + 30 tRNA(Lys) + 4 tRNA(Met) + 10 tRNA(Phe) + 8 tRNA(Pro) + 32 tRNA(Ser) + 8 tRNA(Thr) + 3 tRNA(Trp) + 23 tRNA(Val) + 26 tRNA(Asp) + 23 tRNA (Glu) + PAS_chr2-1_0547_peptide  (cytoplasm)

15570. r_PAS_chr2-1_0549_peptide_translation
   2194 H2O + 1097 ATP + 1097 GTP + 25 L-Tyrosyl-tRNA(Tyr) + 36 L-Alanyl-tRNA(Ala) + 15 L-Arginyl-tRNA(Arg) + 22 L-Asparaginyl-tRNA(Asn) + 8 L-Cysteinyl-tRNA(Cys) + 13 L-Glutaminyl-tRNA(Gln) + 23 Glycyl-tRNA(Gly) + 10 L-Histidyl-tRNA(His) + 47 L-Isoleucyl-tRNA(Ile) + 77 L-Leucyl-tRNA(Leu) + 23 L-Lysine-tRNA (Lys) + 14 L-Methionyl-tRNA (Met) + 51 L-Phenylalanyl-tRNA(Phe) + 31 L-Prolyl-tRNA(Pro) + 43 L-Seryl-tRNA(Ser) + 26 L-Threonyl-tRNA(Thr) + 22 L-Tryptophanyl-tRNA(Trp) + 32 L-Valyl-tRNA(Val) + 19 L-Aspartyl-tRNA(Asp) + 11 L-Glutamyl-tRNA(Glu) => 2194 H+ + 2194 Phosphate + 1097 ADP + 1097 GDP + 25 tRNA(Tyr) + 36 tRNA(Ala) + 15 tRNA(Arg) + 22 tRNA(Asn) + 8 tRNA(Cys) + 13 tRNA(Gln) + 23 tRNA(Gly) + 10 tRNA(His) + 47 tRNA(Ile) + 77 tRNA(Leu) + 23 tRNA(Lys) + 14 tRNA(Met) + 51 tRNA(Phe) + 31 tRNA(Pro) + 43 tRNA(Ser) + 26 tRNA(Thr) + 22 tRNA(Trp) + 32 tRNA(Val) + 19 tRNA(Asp) + 11 tRNA (Glu) + PAS_chr2-1_0549_peptide  (cytoplasm)

15571. r_PAS_chr2-1_0554_peptide_translation
   498 H2O + 249 ATP + 249 GTP + 4 L-Tyrosyl-tRNA(Tyr) + 8 L-Alanyl-tRNA(Ala) + 5 L-Arginyl-tRNA(Arg) + 6 L-Asparaginyl-tRNA(Asn) + 8 L-Cysteinyl-tRNA(Cys) + 4 L-Glutaminyl-tRNA(Gln) + 6 Glycyl-tRNA(Gly) + L-Histidyl-tRNA(His) + 3 L-Isoleucyl-tRNA(Ile) + 9 L-Leucyl-tRNA(Leu) + 11 L-Lysine-tRNA (Lys) + 4 L-Methionyl-tRNA (Met) + 5 L-Phenylalanyl-tRNA(Phe) + 4 L-Prolyl-tRNA(Pro) + 13 L-Seryl-tRNA(Ser) + 9 L-Threonyl-tRNA(Thr) + 9 L-Valyl-tRNA(Val) + 7 L-Aspartyl-tRNA(Asp) + 8 L-Glutamyl-tRNA(Glu) => 498 H+ + 498 Phosphate + 249 ADP + 249 GDP + 4 tRNA(Tyr) + 8 tRNA(Ala) + 5 tRNA(Arg) + 6 tRNA(Asn) + 8 tRNA(Cys) + 4 tRNA(Gln) + 6 tRNA(Gly) + tRNA(His) + 3 tRNA(Ile) + 9 tRNA(Leu) + 11 tRNA(Lys) + 4 tRNA(Met) + 5 tRNA(Phe) + 4 tRNA(Pro) + 13 tRNA(Ser) + 9 tRNA(Thr) + 9 tRNA(Val) + 7 tRNA(Asp) + 8 tRNA (Glu) + PAS_chr2-1_0554_peptide  (cytoplasm)

15572. r_PAS_chr2-1_0557_peptide_translation
   9674 H2O + 4837 ATP + 4837 GTP + 89 L-Tyrosyl-tRNA(Tyr) + 170 L-Alanyl-tRNA(Ala) + 133 L-Arginyl-tRNA(Arg) + 119 L-Asparaginyl-tRNA(Asn) + 28 L-Cysteinyl-tRNA(Cys) + 112 L-Glutaminyl-tRNA(Gln) + 94 Glycyl-tRNA(Gly) + 58 L-Histidyl-tRNA(His) + 172 L-Isoleucyl-tRNA(Ile) + 305 L-Leucyl-tRNA(Leu) + 136 L-Lysine-tRNA (Lys) + 65 L-Methionyl-tRNA (Met) + 80 L-Phenylalanyl-tRNA(Phe) + 97 L-Prolyl-tRNA(Pro) + 183 L-Seryl-tRNA(Ser) + 118 L-Threonyl-tRNA(Thr) + 37 L-Tryptophanyl-tRNA(Trp) + 137 L-Valyl-tRNA(Val) + 123 L-Aspartyl-tRNA(Asp) + 162 L-Glutamyl-tRNA(Glu) => 9674 H+ + 9674 Phosphate + 4837 ADP + 4837 GDP + 89 tRNA(Tyr) + 170 tRNA(Ala) + 133 tRNA(Arg) + 119 tRNA(Asn) + 28 tRNA(Cys) + 112 tRNA(Gln) + 94 tRNA(Gly) + 58 tRNA(His) + 172 tRNA(Ile) + 305 tRNA(Leu) + 136 tRNA(Lys) + 65 tRNA(Met) + 80 tRNA(Phe) + 97 tRNA(Pro) + 183 tRNA(Ser) + 118 tRNA(Thr) + 37 tRNA(Trp) + 137 tRNA(Val) + 123 tRNA(Asp) + 162 tRNA (Glu) + PAS_chr2-1_0557_peptide  (cytoplasm)

15573. r_PAS_chr2-1_0573_peptide_translation
   1130 H2O + 565 ATP + 565 GTP + 10 L-Tyrosyl-tRNA(Tyr) + 15 L-Alanyl-tRNA(Ala) + 15 L-Arginyl-tRNA(Arg) + 17 L-Asparaginyl-tRNA(Asn) + 2 L-Cysteinyl-tRNA(Cys) + 16 L-Glutaminyl-tRNA(Gln) + 22 Glycyl-tRNA(Gly) + 8 L-Histidyl-tRNA(His) + 17 L-Isoleucyl-tRNA(Ile) + 24 L-Leucyl-tRNA(Leu) + 18 L-Lysine-tRNA (Lys) + 5 L-Methionyl-tRNA (Met) + 9 L-Phenylalanyl-tRNA(Phe) + 15 L-Prolyl-tRNA(Pro) + 13 L-Seryl-tRNA(Ser) + 10 L-Threonyl-tRNA(Thr) + 8 L-Tryptophanyl-tRNA(Trp) + 21 L-Valyl-tRNA(Val) + 16 L-Aspartyl-tRNA(Asp) + 21 L-Glutamyl-tRNA(Glu) => 1130 H+ + 1130 Phosphate + 565 ADP + 565 GDP + 10 tRNA(Tyr) + 15 tRNA(Ala) + 15 tRNA(Arg) + 17 tRNA(Asn) + 2 tRNA(Cys) + 16 tRNA(Gln) + 22 tRNA(Gly) + 8 tRNA(His) + 17 tRNA(Ile) + 24 tRNA(Leu) + 18 tRNA(Lys) + 5 tRNA(Met) + 9 tRNA(Phe) + 15 tRNA(Pro) + 13 tRNA(Ser) + 10 tRNA(Thr) + 8 tRNA(Trp) + 21 tRNA(Val) + 16 tRNA(Asp) + 21 tRNA (Glu) + PAS_chr2-1_0573_peptide  (cytoplasm)

15574. r_PAS_chr2-1_0577_peptide_translation
   1202 H2O + 601 ATP + 601 GTP + 15 L-Tyrosyl-tRNA(Tyr) + 21 L-Alanyl-tRNA(Ala) + 10 L-Arginyl-tRNA(Arg) + 6 L-Asparaginyl-tRNA(Asn) + 4 L-Cysteinyl-tRNA(Cys) + 13 L-Glutaminyl-tRNA(Gln) + 19 Glycyl-tRNA(Gly) + 5 L-Histidyl-tRNA(His) + 16 L-Isoleucyl-tRNA(Ile) + 34 L-Leucyl-tRNA(Leu) + 22 L-Lysine-tRNA (Lys) + 10 L-Methionyl-tRNA (Met) + 13 L-Phenylalanyl-tRNA(Phe) + 11 L-Prolyl-tRNA(Pro) + 15 L-Seryl-tRNA(Ser) + 17 L-Threonyl-tRNA(Thr) + 2 L-Tryptophanyl-tRNA(Trp) + 19 L-Valyl-tRNA(Val) + 21 L-Aspartyl-tRNA(Asp) + 27 L-Glutamyl-tRNA(Glu) => 1202 H+ + 1202 Phosphate + 601 ADP + 601 GDP + 15 tRNA(Tyr) + 21 tRNA(Ala) + 10 tRNA(Arg) + 6 tRNA(Asn) + 4 tRNA(Cys) + 13 tRNA(Gln) + 19 tRNA(Gly) + 5 tRNA(His) + 16 tRNA(Ile) + 34 tRNA(Leu) + 22 tRNA(Lys) + 10 tRNA(Met) + 13 tRNA(Phe) + 11 tRNA(Pro) + 15 tRNA(Ser) + 17 tRNA(Thr) + 2 tRNA(Trp) + 19 tRNA(Val) + 21 tRNA(Asp) + 27 tRNA (Glu) + PAS_chr2-1_0577_peptide  (cytoplasm)

15575. r_PAS_chr2-1_0580_peptide_translation
   1734 H2O + 867 ATP + 867 GTP + 16 L-Tyrosyl-tRNA(Tyr) + 29 L-Alanyl-tRNA(Ala) + 18 L-Arginyl-tRNA(Arg) + 12 L-Asparaginyl-tRNA(Asn) + 2 L-Cysteinyl-tRNA(Cys) + 13 L-Glutaminyl-tRNA(Gln) + 31 Glycyl-tRNA(Gly) + 7 L-Histidyl-tRNA(His) + 36 L-Isoleucyl-tRNA(Ile) + 38 L-Leucyl-tRNA(Leu) + 35 L-Lysine-tRNA (Lys) + 12 L-Methionyl-tRNA (Met) + 24 L-Phenylalanyl-tRNA(Phe) + 14 L-Prolyl-tRNA(Pro) + 21 L-Seryl-tRNA(Ser) + 34 L-Threonyl-tRNA(Thr) + 5 L-Tryptophanyl-tRNA(Trp) + 25 L-Valyl-tRNA(Val) + 33 L-Aspartyl-tRNA(Asp) + 28 L-Glutamyl-tRNA(Glu) => 1734 H+ + 1734 Phosphate + 867 ADP + 867 GDP + 16 tRNA(Tyr) + 29 tRNA(Ala) + 18 tRNA(Arg) + 12 tRNA(Asn) + 2 tRNA(Cys) + 13 tRNA(Gln) + 31 tRNA(Gly) + 7 tRNA(His) + 36 tRNA(Ile) + 38 tRNA(Leu) + 35 tRNA(Lys) + 12 tRNA(Met) + 24 tRNA(Phe) + 14 tRNA(Pro) + 21 tRNA(Ser) + 34 tRNA(Thr) + 5 tRNA(Trp) + 25 tRNA(Val) + 33 tRNA(Asp) + 28 tRNA (Glu) + PAS_chr2-1_0580_peptide  (cytoplasm)

15576. r_PAS_chr2-1_0593_peptide_translation
   1446 H2O + 723 ATP + 723 GTP + 9 L-Tyrosyl-tRNA(Tyr) + 25 L-Alanyl-tRNA(Ala) + 5 L-Arginyl-tRNA(Arg) + 16 L-Asparaginyl-tRNA(Asn) + 4 L-Cysteinyl-tRNA(Cys) + 15 L-Glutaminyl-tRNA(Gln) + 18 Glycyl-tRNA(Gly) + 13 L-Histidyl-tRNA(His) + 23 L-Isoleucyl-tRNA(Ile) + 36 L-Leucyl-tRNA(Leu) + 31 L-Lysine-tRNA (Lys) + 7 L-Methionyl-tRNA (Met) + 19 L-Phenylalanyl-tRNA(Phe) + 23 L-Prolyl-tRNA(Pro) + 20 L-Seryl-tRNA(Ser) + 26 L-Threonyl-tRNA(Thr) + 3 L-Tryptophanyl-tRNA(Trp) + 27 L-Valyl-tRNA(Val) + 21 L-Aspartyl-tRNA(Asp) + 20 L-Glutamyl-tRNA(Glu) => 1446 H+ + 1446 Phosphate + 723 ADP + 723 GDP + 9 tRNA(Tyr) + 25 tRNA(Ala) + 5 tRNA(Arg) + 16 tRNA(Asn) + 4 tRNA(Cys) + 15 tRNA(Gln) + 18 tRNA(Gly) + 13 tRNA(His) + 23 tRNA(Ile) + 36 tRNA(Leu) + 31 tRNA(Lys) + 7 tRNA(Met) + 19 tRNA(Phe) + 23 tRNA(Pro) + 20 tRNA(Ser) + 26 tRNA(Thr) + 3 tRNA(Trp) + 27 tRNA(Val) + 21 tRNA(Asp) + 20 tRNA (Glu) + PAS_chr2-1_0593_peptide  (cytoplasm)

15577. r_PAS_chr2-1_0612_peptide_translation
   250 H2O + 125 ATP + 125 GTP + L-Tyrosyl-tRNA(Tyr) + 6 L-Alanyl-tRNA(Ala) + 5 L-Arginyl-tRNA(Arg) + 2 L-Asparaginyl-tRNA(Asn) + 2 L-Glutaminyl-tRNA(Gln) + 4 Glycyl-tRNA(Gly) + 5 L-Isoleucyl-tRNA(Ile) + 4 L-Leucyl-tRNA(Leu) + 7 L-Lysine-tRNA (Lys) + 2 L-Methionyl-tRNA (Met) + 2 L-Phenylalanyl-tRNA(Phe) + 8 L-Seryl-tRNA(Ser) + 3 L-Threonyl-tRNA(Thr) + L-Tryptophanyl-tRNA(Trp) + 4 L-Valyl-tRNA(Val) + 3 L-Aspartyl-tRNA(Asp) + 3 L-Glutamyl-tRNA(Glu) => 250 H+ + 250 Phosphate + 125 ADP + 125 GDP + tRNA(Tyr) + 6 tRNA(Ala) + 5 tRNA(Arg) + 2 tRNA(Asn) + 2 tRNA(Gln) + 4 tRNA(Gly) + 5 tRNA(Ile) + 4 tRNA(Leu) + 7 tRNA(Lys) + 2 tRNA(Met) + 2 tRNA(Phe) + 8 tRNA(Ser) + 3 tRNA(Thr) + tRNA(Trp) + 4 tRNA(Val) + 3 tRNA(Asp) + 3 tRNA (Glu) + PAS_chr2-1_0612_peptide  (cytoplasm)

15578. r_PAS_chr2-1_0615_peptide_translation
   1318 H2O + 659 ATP + 659 GTP + 6 L-Tyrosyl-tRNA(Tyr) + 21 L-Alanyl-tRNA(Ala) + 18 L-Arginyl-tRNA(Arg) + 25 L-Asparaginyl-tRNA(Asn) + 3 L-Cysteinyl-tRNA(Cys) + 17 L-Glutaminyl-tRNA(Gln) + 17 Glycyl-tRNA(Gly) + 4 L-Histidyl-tRNA(His) + 22 L-Isoleucyl-tRNA(Ile) + 32 L-Leucyl-tRNA(Leu) + 29 L-Lysine-tRNA (Lys) + 10 L-Methionyl-tRNA (Met) + 17 L-Phenylalanyl-tRNA(Phe) + 19 L-Prolyl-tRNA(Pro) + 18 L-Seryl-tRNA(Ser) + 13 L-Threonyl-tRNA(Thr) + 2 L-Tryptophanyl-tRNA(Trp) + 25 L-Valyl-tRNA(Val) + 16 L-Aspartyl-tRNA(Asp) + 15 L-Glutamyl-tRNA(Glu) => 1318 H+ + 1318 Phosphate + 659 ADP + 659 GDP + 6 tRNA(Tyr) + 21 tRNA(Ala) + 18 tRNA(Arg) + 25 tRNA(Asn) + 3 tRNA(Cys) + 17 tRNA(Gln) + 17 tRNA(Gly) + 4 tRNA(His) + 22 tRNA(Ile) + 32 tRNA(Leu) + 29 tRNA(Lys) + 10 tRNA(Met) + 17 tRNA(Phe) + 19 tRNA(Pro) + 18 tRNA(Ser) + 13 tRNA(Thr) + 2 tRNA(Trp) + 25 tRNA(Val) + 16 tRNA(Asp) + 15 tRNA (Glu) + PAS_chr2-1_0615_peptide  (cytoplasm)

15579. r_PAS_chr2-1_0626_peptide_translation
   2790 H2O + 1395 ATP + 1395 GTP + 17 L-Tyrosyl-tRNA(Tyr) + 42 L-Alanyl-tRNA(Ala) + 31 L-Arginyl-tRNA(Arg) + 30 L-Asparaginyl-tRNA(Asn) + 11 L-Cysteinyl-tRNA(Cys) + 26 L-Glutaminyl-tRNA(Gln) + 47 Glycyl-tRNA(Gly) + 21 L-Histidyl-tRNA(His) + 52 L-Isoleucyl-tRNA(Ile) + 66 L-Leucyl-tRNA(Leu) + 46 L-Lysine-tRNA (Lys) + 15 L-Methionyl-tRNA (Met) + 31 L-Phenylalanyl-tRNA(Phe) + 27 L-Prolyl-tRNA(Pro) + 55 L-Seryl-tRNA(Ser) + 35 L-Threonyl-tRNA(Thr) + 3 L-Tryptophanyl-tRNA(Trp) + 52 L-Valyl-tRNA(Val) + 45 L-Aspartyl-tRNA(Asp) + 45 L-Glutamyl-tRNA(Glu) => 2790 H+ + 2790 Phosphate + 1395 ADP + 1395 GDP + 17 tRNA(Tyr) + 42 tRNA(Ala) + 31 tRNA(Arg) + 30 tRNA(Asn) + 11 tRNA(Cys) + 26 tRNA(Gln) + 47 tRNA(Gly) + 21 tRNA(His) + 52 tRNA(Ile) + 66 tRNA(Leu) + 46 tRNA(Lys) + 15 tRNA(Met) + 31 tRNA(Phe) + 27 tRNA(Pro) + 55 tRNA(Ser) + 35 tRNA(Thr) + 3 tRNA(Trp) + 52 tRNA(Val) + 45 tRNA(Asp) + 45 tRNA (Glu) + PAS_chr2-1_0626_peptide  (cytoplasm)

15580. r_PAS_chr2-1_0628_peptide_translation
   1378 H2O + 689 ATP + 689 GTP + 21 L-Tyrosyl-tRNA(Tyr) + 19 L-Alanyl-tRNA(Ala) + 14 L-Arginyl-tRNA(Arg) + 17 L-Asparaginyl-tRNA(Asn) + 3 L-Cysteinyl-tRNA(Cys) + 16 L-Glutaminyl-tRNA(Gln) + 20 Glycyl-tRNA(Gly) + 4 L-Histidyl-tRNA(His) + 26 L-Isoleucyl-tRNA(Ile) + 37 L-Leucyl-tRNA(Leu) + 20 L-Lysine-tRNA (Lys) + 6 L-Methionyl-tRNA (Met) + 16 L-Phenylalanyl-tRNA(Phe) + 11 L-Prolyl-tRNA(Pro) + 29 L-Seryl-tRNA(Ser) + 20 L-Threonyl-tRNA(Thr) + 3 L-Tryptophanyl-tRNA(Trp) + 27 L-Valyl-tRNA(Val) + 23 L-Aspartyl-tRNA(Asp) + 12 L-Glutamyl-tRNA(Glu) => 1378 H+ + 1378 Phosphate + 689 ADP + 689 GDP + 21 tRNA(Tyr) + 19 tRNA(Ala) + 14 tRNA(Arg) + 17 tRNA(Asn) + 3 tRNA(Cys) + 16 tRNA(Gln) + 20 tRNA(Gly) + 4 tRNA(His) + 26 tRNA(Ile) + 37 tRNA(Leu) + 20 tRNA(Lys) + 6 tRNA(Met) + 16 tRNA(Phe) + 11 tRNA(Pro) + 29 tRNA(Ser) + 20 tRNA(Thr) + 3 tRNA(Trp) + 27 tRNA(Val) + 23 tRNA(Asp) + 12 tRNA (Glu) + PAS_chr2-1_0628_peptide  (cytoplasm)

15581. r_PAS_chr2-1_0637_peptide_translation
   1502 H2O + 751 ATP + 751 GTP + 9 L-Tyrosyl-tRNA(Tyr) + 28 L-Alanyl-tRNA(Ala) + 22 L-Arginyl-tRNA(Arg) + 18 L-Asparaginyl-tRNA(Asn) + 5 L-Cysteinyl-tRNA(Cys) + 19 L-Glutaminyl-tRNA(Gln) + 34 Glycyl-tRNA(Gly) + 6 L-Histidyl-tRNA(His) + 23 L-Isoleucyl-tRNA(Ile) + 19 L-Leucyl-tRNA(Leu) + 19 L-Lysine-tRNA (Lys) + 8 L-Methionyl-tRNA (Met) + 14 L-Phenylalanyl-tRNA(Phe) + 23 L-Prolyl-tRNA(Pro) + 27 L-Seryl-tRNA(Ser) + 25 L-Threonyl-tRNA(Thr) + 33 L-Valyl-tRNA(Val) + 18 L-Aspartyl-tRNA(Asp) + 25 L-Glutamyl-tRNA(Glu) => 1502 H+ + 1502 Phosphate + 751 ADP + 751 GDP + 9 tRNA(Tyr) + 28 tRNA(Ala) + 22 tRNA(Arg) + 18 tRNA(Asn) + 5 tRNA(Cys) + 19 tRNA(Gln) + 34 tRNA(Gly) + 6 tRNA(His) + 23 tRNA(Ile) + 19 tRNA(Leu) + 19 tRNA(Lys) + 8 tRNA(Met) + 14 tRNA(Phe) + 23 tRNA(Pro) + 27 tRNA(Ser) + 25 tRNA(Thr) + 33 tRNA(Val) + 18 tRNA(Asp) + 25 tRNA (Glu) + PAS_chr2-1_0637_peptide  (cytoplasm)

15582. r_PAS_chr2-1_0649_peptide_translation
   2182 H2O + 1091 ATP + 1091 GTP + 27 L-Tyrosyl-tRNA(Tyr) + 35 L-Alanyl-tRNA(Ala) + 21 L-Arginyl-tRNA(Arg) + 20 L-Asparaginyl-tRNA(Asn) + 9 L-Cysteinyl-tRNA(Cys) + 17 L-Glutaminyl-tRNA(Gln) + 42 Glycyl-tRNA(Gly) + 6 L-Histidyl-tRNA(His) + 44 L-Isoleucyl-tRNA(Ile) + 42 L-Leucyl-tRNA(Leu) + 19 L-Lysine-tRNA (Lys) + 14 L-Methionyl-tRNA (Met) + 50 L-Phenylalanyl-tRNA(Phe) + 20 L-Prolyl-tRNA(Pro) + 44 L-Seryl-tRNA(Ser) + 37 L-Threonyl-tRNA(Thr) + 16 L-Tryptophanyl-tRNA(Trp) + 41 L-Valyl-tRNA(Val) + 18 L-Aspartyl-tRNA(Asp) + 23 L-Glutamyl-tRNA(Glu) => 2182 H+ + 2182 Phosphate + 1091 ADP + 1091 GDP + 27 tRNA(Tyr) + 35 tRNA(Ala) + 21 tRNA(Arg) + 20 tRNA(Asn) + 9 tRNA(Cys) + 17 tRNA(Gln) + 42 tRNA(Gly) + 6 tRNA(His) + 44 tRNA(Ile) + 42 tRNA(Leu) + 19 tRNA(Lys) + 14 tRNA(Met) + 50 tRNA(Phe) + 20 tRNA(Pro) + 44 tRNA(Ser) + 37 tRNA(Thr) + 16 tRNA(Trp) + 41 tRNA(Val) + 18 tRNA(Asp) + 23 tRNA (Glu) + PAS_chr2-1_0649_peptide  (cytoplasm)

15583. r_PAS_chr2-1_0652_peptide_translation
   3546 H2O + 1773 ATP + 1773 GTP + 29 L-Tyrosyl-tRNA(Tyr) + 54 L-Alanyl-tRNA(Ala) + 28 L-Arginyl-tRNA(Arg) + 49 L-Asparaginyl-tRNA(Asn) + 8 L-Cysteinyl-tRNA(Cys) + 31 L-Glutaminyl-tRNA(Gln) + 38 Glycyl-tRNA(Gly) + 13 L-Histidyl-tRNA(His) + 55 L-Isoleucyl-tRNA(Ile) + 95 L-Leucyl-tRNA(Leu) + 58 L-Lysine-tRNA (Lys) + 12 L-Methionyl-tRNA (Met) + 48 L-Phenylalanyl-tRNA(Phe) + 30 L-Prolyl-tRNA(Pro) + 74 L-Seryl-tRNA(Ser) + 64 L-Threonyl-tRNA(Thr) + 16 L-Tryptophanyl-tRNA(Trp) + 73 L-Valyl-tRNA(Val) + 58 L-Aspartyl-tRNA(Asp) + 53 L-Glutamyl-tRNA(Glu) => 3546 H+ + 3546 Phosphate + 1773 ADP + 1773 GDP + 29 tRNA(Tyr) + 54 tRNA(Ala) + 28 tRNA(Arg) + 49 tRNA(Asn) + 8 tRNA(Cys) + 31 tRNA(Gln) + 38 tRNA(Gly) + 13 tRNA(His) + 55 tRNA(Ile) + 95 tRNA(Leu) + 58 tRNA(Lys) + 12 tRNA(Met) + 48 tRNA(Phe) + 30 tRNA(Pro) + 74 tRNA(Ser) + 64 tRNA(Thr) + 16 tRNA(Trp) + 73 tRNA(Val) + 58 tRNA(Asp) + 53 tRNA (Glu) + PAS_chr2-1_0652_peptide  (cytoplasm)